E. coli iJR904 (bioasp/meneco-pp): Tyrosine, Tryptophan, and Phenylalanine Metabolism
Organism: an organism or community that the file does not name
20 reactions.
The model file names no subsystems; reactions are grouped by the subsystem or pathway that their identifiers have in BiGG, VMH, KEGG or MetaCyc, so a group may be only a fragment of its pathway.

1. 3-deoxy-D-arabino-heptulosonate 7-phosphate synthetase (DDPA), EC 2.5.1.54
   D-Erythrose 4-phosphate + H2O + Phosphoenolpyruvate => Phosphate + 2-Dehydro-3-deoxy-D-arabino-heptonate 7-phosphate  (cytosol)

2. 3-dehydroquinate synthase (DHQS), EC 4.2.3.4
   2-Dehydro-3-deoxy-D-arabino-heptonate 7-phosphate => Phosphate + 3-Dehydroquinate  (cytosol)

3. 3-dehydroquinate dehydratase, irreversible (DHQTi), EC 4.2.1.10
   3-Dehydroquinate => H2O + 3-Dehydroshikimate  (cytosol)

4. Shikimate dehydrogenase (SHK3Dr), EC 1.1.1.25, 1.1.1.282
   3-Dehydroshikimate + H+ + NADPH <=> Shikimate + NADP+  (cytosol)

5. Shikimate kinase (SHKK), EC 2.7.1.71
   ATP C10H12N5O13P3 + Shikimate => ADP C10H12N5O10P2 + H+ + Shikimate 5-phosphate  (cytosol)

6. 3-phosphoshikimate 1-carboxyvinyltransferase (PSCVT), EC 2.5.1.19
   Phosphoenolpyruvate + Shikimate 5-phosphate <=> Phosphate + 5-O-(1-Carboxyvinyl)-3-phosphoshikimate  (cytosol)

7. Chorismate synthase (CHORS), EC 4.2.3.5
   5-O-(1-Carboxyvinyl)-3-phosphoshikimate => Phosphate + Chorismate  (cytosol)

8. Anthranilate synthase (ANS), EC 4.1.3.27
   Chorismate + gln-L => Pyruvate + H+ + glu-L + Anthranilate  (cytosol)

9. Acetyl-CoA:anthranilate acetyltransferase (ACANTHAT)
   Acetyl-CoA + Anthranilate => N-Acetylanthranilate + CoA  (cytosol)

10. Anthranilate phosphoribosyltransferase (ANPRT), EC 2.4.2.18
   Anthranilate + 5-Phospho-alpha-D-ribose 1-diphosphate => N-(5-Phospho-D-ribosyl)anthranilate + Diphosphate  (cytosol)

11. Phosphoribosylanthranilate isomerase (irreversible) (PRAIi), EC 5.3.1.24
   N-(5-Phospho-D-ribosyl)anthranilate => 1-(2-Carboxyphenylamino)-1-deoxy-D-ribulose 5-phosphate  (cytosol)

12. Indole-3-glycerol-phosphate synthase (IGPS), EC 4.1.1.48
   1-(2-Carboxyphenylamino)-1-deoxy-D-ribulose 5-phosphate + H+ => CO2 + C'-(3-Indolyl)-glycerol 3-phosphate + H2O  (cytosol)

13. Tryptophan synthase (indoleglycerol phosphate) (TRPS1), EC 4.2.1.20
   C'-(3-Indolyl)-glycerol 3-phosphate + ser-L => trp-L + H2O + Glyceraldehyde 3-phosphate  (cytosol)

14. Tryptophanase (L-tryptophan) (TRPAS2), EC 4.1.99.1
   H2O + trp-L <=> Pyruvate + Indole + Ammonium  (cytosol)

15. Tryptophan synthase (indole) (TRPS2), EC 4.2.1.122, 4.2.1.20
   Indole + ser-L => trp-L + H2O  (cytosol)

16. Phenylalanine transaminase (PHETA1), EC 2.6.1.1, 2.6.1.5, 2.6.1.57
   2-Oxoglutarate + phe-L <=> glu-L + Phenylpyruvate  (cytosol)

17. Tyrosine transaminase (TYRTA), EC 2.6.1.1, 2.6.1.5, 2.6.1.57
   2-Oxoglutarate + tyr-L <=> glu-L + 3-(4-Hydroxyphenyl)pyruvate  (cytosol)

18. Prephenate dehydrogenase (PPND), EC 1.3.1.12
   NAD+ + Prephenate => CO2 + NADH + 3-(4-Hydroxyphenyl)pyruvate  (cytosol)

19. Prephenate dehydratase (PPNDH), EC 4.2.1.51, 4.2.1.91
   H+ + Prephenate => CO2 + Phenylpyruvate + H2O  (cytosol)

20. Phospho-L-tyrosine phosphatase (periplasmic) (TYRPpp)
   H2O + Phosphotyrosine => tyr-L + Phosphate  (periplasm)